SRR9220047.asm1 (Gibbons-Lab/2021_microbiome_course_data): Lysine metabolism
Organism: an organism or community that the file does not name
7 reactions and 3 genes.
The model file names no subsystems; reactions are grouped by the subsystem or pathway that their identifiers have in BiGG, VMH, KEGG or MetaCyc, so a group may be only a fragment of its pathway.

- L 2 Aminoadipate 6 semialdehyde + H2O + NAD+ -> L 2 Aminoadipate + 2 H+ + NADH in the cytosol. L-aminoadipate-semialdehyde dehydrogenase (NADH) (EC 1.2.1.31), no gene assigned.
- 2 Oxoadipate + L-Glutamate <-> L 2 Aminoadipate + 2-Oxoglutarate in the cytosol. 2 aminoadipate transaminase (EC 2.6.1.39), encoded by k141_137_5.
- 5-Aminopentanoate + 2-Oxoglutarate <-> L-Glutamate + 5-Oxopentanoate in the cytosol. 5-aminopentanoate:2-oxoglutarate aminotransferase (EC 2.6.1.48), no gene assigned.
- H2O + NAD+ + 5-Oxopentanoate <-> Glutarate + 2 H+ + NADH in the cytosol. Glutarate-semialdehyde:NAD+ oxidoreductase (EC 1.2.1.20), encoded by k141_43_18.
- 2-Oxoglutarate + Glutarate + O2 -> (S)-2-Hydroxyglutarate + CO2 + Succinate in the cytosol. Glutarate hydroxylase, no gene assigned.
- 2 Oxoadipate + H+ + Lipoamide -> S-Glutaryldihydrolipoamide + CO2 in the cytosol. 2 Oxoadipatelipoamde 2 oxidoreductase decarboxylating and acceptor succinylating (EC 1.2.4.2), encoded by k141_180_54.
- S-Glutaryldihydrolipoamide + CoA <-> Dihydrolipoamide + Glutaryl-CoA mitochondria in the cytosol. Glutaryl CoAdihydrolipoamide S succinyltransferase (EC 2.3.1.61), encoded by k141_180_54.

Genes: k141_137_5, k141_180_54, k141_43_18